SRR9206474.asm1 (Gibbons-Lab/2021_microbiome_course_data): ATP-driven transport
Organism: an organism or community that the file does not name
10 reactions and 7 genes.
The model file names no subsystems; reactions are grouped by the subsystem or pathway that their identifiers have in BiGG, VMH, KEGG or MetaCyc, so a group may be only a fragment of its pathway.

1. L-arginine transport via ABC system, EC 3.6.3.21
   L-Arginine [extracellular space] + ATP [cytosol] + H2O [cytosol] → ADP [cytosol] + L-Arginine [cytosol] + H+ [cytosol] + Phosphate [cytosol]
   Genes: k141_1500_15 or k141_1523_25 or k141_3097_7 or k141_479_66
   Rhea 29879, 29880; MetaNetX MNXR95952

2. L-asparagine transport via ABC system
   L-Asparagine [extracellular space] + ATP [cytosol] + H2O [cytosol] → ADP [cytosol] + L-Asparagine [cytosol] + H+ [cytosol] + Phosphate [cytosol]
   Genes: k141_1500_15 or k141_3097_7 or k141_479_66
   MetaNetX MNXR96065

3. Glycine transport via ABC system
   ATP [cytosol] + Glycine [extracellular space] + H2O [cytosol] → ADP [cytosol] + Glycine [cytosol] + H+ [cytosol] + Phosphate [cytosol]
   Genes: k141_1500_15 or k141_3097_7 or k141_479_66
   MetaNetX MNXR100367

4. L-lysine transport via ABC system, EC 3.6.3.21
   ATP [cytosol] + H2O [cytosol] + L-Lysine [extracellular space] → ADP [cytosol] + H+ [cytosol] + L-Lysine [cytosol] + Phosphate [cytosol]
   Genes: k141_1500_15 or k141_3097_7 or k141_479_66
   Rhea 29887, 29888; MetaNetX MNXR101265

5. NAabc
   ATP [cytosol] + H2O [cytosol] + Sodium [extracellular space] → ADP [cytosol] + H+ [cytosol] + Sodium [cytosol] + Phosphate [cytosol]
   Genes: k141_3174_30 or k141_479_28

6. PHEabc
   ATP [cytosol] + H2O [cytosol] + L-Phenylalanine [extracellular space] → ADP [cytosol] + H+ [cytosol] + L-Phenylalanine [cytosol] + Phosphate [cytosol]
   Genes: k141_1500_15 or k141_3097_7 or k141_479_66

7. L-serine transport via ABC system
   ATP [cytosol] + H2O [cytosol] + L-Serine [extracellular space] → ADP [cytosol] + H+ [cytosol] + Phosphate [cytosol] + L-Serine [cytosol]
   Genes: k141_1500_15 or k141_3097_7 or k141_479_66
   MetaNetX MNXR104351

8. L-threonine transport via ABC system
   ATP [cytosol] + H2O [cytosol] + L-Threonine [extracellular space] → ADP [cytosol] + H+ [cytosol] + Phosphate [cytosol] + L-Threonine [cytosol]
   Genes: k141_1500_15 or k141_2976_6 or k141_3097_7 or k141_479_66
   MetaNetX MNXR104849

9. TRPabc
   ATP [cytosol] + H2O [cytosol] + L-Tryptophan [extracellular space] → ADP [cytosol] + H+ [cytosol] + Phosphate [cytosol] + L-Tryptophan [cytosol]
   Genes: k141_1500_15 or k141_3097_7 or k141_479_66

10. TYRabc
   ATP [cytosol] + H2O [cytosol] + L-Tyrosine [extracellular space] → ADP [cytosol] + H+ [cytosol] + Phosphate [cytosol] + L-Tyrosine [cytosol]
   Genes: k141_1500_15 or k141_3097_7 or k141_479_66

Genes: k141_1500_15, k141_1523_25, k141_3097_7, k141_479_66, k141_3174_30, k141_479_28, k141_2976_6